AGORA 1.03 Paenibacillus barengoltzii G22: Thiamine metabolism
Organism: Paenibacillus barengoltzii G22
8 reactions and 8 genes.

reaction | equation | compartment | EC | gene rule | PMID
4-amino-2-methyl-5-phosphomethylpyrimidine synthetase | 5-amino-1-(5-phospho-D-ribosyl)imidazole + H2O + NAD+ => 4-Amino-2-methyl-5-phosphomethylpyrimidine + 2 Formate + 3 H+ + NADH | cytosol | - | - | -
phosphomethylpyrimidine kinase | 4-Amino-2-methyl-5-phosphomethylpyrimidine + ATP => 2-Methyl-4-amino-5-hydroxymethylpyrimidine diphosphate + ADP | cytosol | 2.7.4.7 | 1235795.3.peg.1241 | -
thiamine-phosphate diphosphorylase | 2-Methyl-4-amino-5-hydroxymethylpyrimidine diphosphate + 4-Methyl-5-(2-phosphoethyl)-thiazole + H+ => Diphosphate + Thiamin monophosphate | cytosol | 2.5.1.3 | 1235795.3.peg.1242 or 1235795.3.peg.786 | -
thiazole phosphate synthesis | ATP + L-cysteine + 1-deoxy-D-xylulose 5-phosphate + L-tyrosine => 4-Hydroxy-benzyl alcohol + 4-Methyl-5-(2-phosphoethyl)-thiazole + L-alanine + AMP + CO2 + H2O + H+ + Diphosphate | cytosol | - | 1235795.3.peg.784 | -
Thiamin Pyrophosphokinase (Ec 2.7.6.2) | ATP + Thiamin => AMP + H+ + Thiamine diphosphate | cytosol | 2.7.6.2 | g.31355.CDS.1862 | -
thiaminase | H2O + Thiamin => 4-Amino-5-hydroxymethyl-2-methylpyrimidine + 4-Methyl-5-(2-hydroxyethyl)-thiazole + H+ | cytosol | 3.5.99.2 | g.31355.CDS.1660 or g.31355.CDS.589 | -
hydroxymethylpyrimidine kinase (ATP) | 4-Amino-5-hydroxymethyl-2-methylpyrimidine + ATP => 4-Amino-2-methyl-5-phosphomethylpyrimidine + ADP + H+ | cytosol | 2.7.1.49 | 1235795.3.peg.1241 | -
hydroxyethylthiazole kinase | 4-Methyl-5-(2-hydroxyethyl)-thiazole + ATP => 4-Methyl-5-(2-phosphoethyl)-thiazole + ADP + H+ | cytosol | 2.7.1.50 | g.31355.CDS.1556 | -

Genes: g.31355.CDS.1556, 1235795.3.peg.1241, 1235795.3.peg.784, g.31355.CDS.1862, g.31355.CDS.1660, g.31355.CDS.589, 1235795.3.peg.1242, 1235795.3.peg.786